# beta-Alanine metabolism - Staphylococcus aureus USA300-ISMMS1 (MRSA)
KEGG pathway saui00410
Organism: Staphylococcus aureus USA300-ISMMS1 (MRSA) (Prokaryotes > Bacteria > Bacilli > Staphylococcus)
Projected from a reference pathway through KEGG orthologs, so not all of it need apply to this organism.
Class: Metabolism > Metabolism of other amino acids

## Reactions
beta-Alanine <=> 3-Oxopropanoate. beta-Alanine + 2-Oxoglutarate <=> 3-Oxopropanoate + L-Glutamate (R00908, EC 2.6.1.19). Catalysed by 4-aminobutyrate aminotransferase: AZ30_13625.
beta-Alanine => Pantothenate. ATP + (R)-Pantoate + beta-Alanine <=> AMP + Diphosphate + Pantothenate (R02473, EC 6.3.2.1). Catalysed by pantoate--beta-alanine ligase: AZ30_13595.
L-Aspartate => beta-Alanine. L-Aspartate <=> beta-Alanine + CO2 (R00489, EC 4.1.1.11). Catalysed by aspartate 1-decarboxylase: AZ30_13590.
3-Aminopropanal => beta-Alanine. 3-Aminopropanal + NAD+ + H2O <=> beta-Alanine + NADH + H+ (R00904, EC 1.2.1.3). Catalysed by aldehyde dehydrogenase (NAD+): AZ30_00875, AZ30_11205.
4-Aminobutyraldehyde => 4-Aminobutanoate. 4-Aminobutyraldehyde + NAD+ + H2O <=> 4-Aminobutanoate + NADH + H+ (R02549, EC 1.2.1.3). Catalysed by aldehyde dehydrogenase (NAD+): AZ30_00875, AZ30_11205.
